Glycine, serine, alanine, and threonine metabolism in Streptococcus sanguinis SK36
Subsystem of AGORA2 Streptococcus sanguinis SK36, a genome-scale metabolic model of Streptococcus sanguinis SK36, version 2.01. It holds 15 reactions and 18 genes.

1. aspartate kinase, irreversible
   L-aspartate + ATP → 4-Phospho-L-aspartate + ADP  (cytosol)
   Genes: 388919.9.1842.peg

2. aspartate-semialdehyde dehydrogenase, EC 1.2.1.11
   L-Aspartate 4-semialdehyde + NADP+ + phosphate ⇌ 4-Phospho-L-aspartate + H+ + NADPH  (cytosol)
   Genes: 388919.9.1136_2.peg
   MetaNetX MNXR832

3. choline dehydrogenase, EC 1.1.1.-, 1.1.1.1
   Choline + NAD+ → betaine aldehyde + H+ + NADH  (cytosol)
   Genes: g.1182.peg.1355 or g.1182.peg.1128 or g.1182.peg.1680 or g.1182.peg.2118 or g.1182.peg.258
   Rhea 33054; KEGG R08557; MetaNetX MNXR96697

4. glycine cleavage complex, EC 2.1.2.10
   S-Aminomethyldihydrolipoylprotein + 5,6,7,8-Tetrahydrofolate → Dihydrolipolprotein + 5,10-Methylenetetrahydrofolate + Ammonium  (cytosol)
   Genes: g.1182.peg.1648
   MetaNetX MNXR82977

5. Glycine Hydroxymethyltransferase, Reversible, EC 2.1.2.1
   L-serine + 5,6,7,8-Tetrahydrofolate ⇌ Glycine + H2O + 5,10-Methylenetetrahydrofolate  (cytosol)
   Genes: 388919.9.1099.peg
   Rhea 15484; KEGG R00945; MetaNetX MNXR100142

6. glycerate dehydrogenase, EC 1.1.1.29
   H+ + 3-hydroxypyruvate + NADH ⇌ D-glycerate + NAD+  (cytosol)
   Genes: g.1182.peg.1723 or g.1182.peg.1723 or g.1182.peg.1723
   MetaNetX MNXR2769

7. Glycerate dehydrogenase (NADP), EC 1.1.1.79, 1.1.1.81
   H+ + 3-hydroxypyruvate + NADPH ⇌ D-glycerate + NADP+  (cytosol)
   Genes: g.1182.peg.1723 or g.1182.peg.1723
   MetaNetX MNXR3016

8. homoserine dehydrogenase (NADH), EC 1.1.1.3
   L-homoserine + NAD+ ⇌ L-Aspartate 4-semialdehyde + H+ + NADH  (cytosol)
   Genes: 388919.9.990.peg
   MetaNetX MNXR3044

9. homoserine dehydrogenase (NADPH), EC 1.1.1.3
   L-homoserine + NADP+ ⇌ L-Aspartate 4-semialdehyde + H+ + NADPH  (cytosol)
   Genes: 388919.9.990.peg
   MetaNetX MNXR3045

10. homoserine kinase, EC 2.7.1.39
   ATP + L-homoserine → ADP + H+ + O-phosphonato-L-homoserine(2-)  (cytosol)
   Genes: 388919.9.991_6.peg
   Rhea 13988; KEGG R01771; MetaNetX MNXR100737

11. Threonine Synthase, EC 4.2.3.1
   H2O + O-phosphonato-L-homoserine(2-) → phosphate + L-threonine  (cytosol)
   Genes: 388919.9.89.peg
   KEGG R01466; MetaNetX MNXR104846

12. Threonine aldolase
   L-threonine → Acetaldehyde + Glycine  (cytosol)
   Genes: 388919.9.283.peg

13. L-Threonine Deaminase, EC 4.3.1.19
   L-threonine → 2-Oxobutanoate + Ammonium  (cytosol)
   Genes: 388919.9.1864_3.peg
   KEGG R00996; MetaNetX MNXR104714

14. Phosphoserine Transaminase, EC 2.6.1.52
   3-phosphonatooxypyruvate(3-) + L-glutamate → 2-Oxoglutarate + O-Phospho-L-serine  (cytosol)
   Genes: 388919.9.1624_2.peg
   Rhea 14332; KEGG R04173; MetaNetX MNXR103225

15. Phosphoserine Phosphatase (L-Serine), EC 3.1.3.3
   H2O + O-Phospho-L-serine → phosphate + L-serine  (cytosol)
   Genes: 388919.9.491_4.peg or 388919.9.843_4.peg
   Rhea 21211; KEGG R00582; MetaNetX MNXR103260